One subsystem of Path2Models BMID000000142272, a genome-scale metabolic model of Francisella tularensis subsp. holarctica FSC200: 19 reactions and 17 genes.
The model assigns no subsystems; reactions are grouped by the KEGG pathway of their KEGG reaction, so a group may be only a fragment of its pathway. Arrows are two-way because the pipeline did not curate directions.

- D-fructofuranose 1,6-bisphosphate(4-) <-> D-glyceraldehyde 3-phosphate + glycerone phosphate in the intracellular. D-fructose-1,6-bisphosphate D-glyceraldehyde-3-phosphate-lyase (glycerone-phosphate-forming) (EC 4.1.2.13), encoded by FTS_1120.
- H2O + D-fructofuranose 1,6-bisphosphate(4-) <-> beta-D-fructofuranose 6-phosphate(2-) + phosphate in the intracellular. D-Fructose-1,6-bisphosphate 1-phosphohydrolase (EC 3.1.3.11), encoded by FTS_1656.
- H(+) + D-fructofuranose 1,6-bisphosphate(4-) + ADP <-> ATP + beta-D-fructofuranose 6-phosphate(2-) in the intracellular. ATP:D-fructose-6-phosphate 1-phosphotransferase (EC 2.7.1.11), encoded by FTS_1656.
- H(+) + NADH(2-) + oxaloacetate <-> NAD(+) + (S)-malate in the intracellular. (S)-malate:NAD+ oxidoreductase (EC 1.1.1.299, 1.1.1.37, 1.1.1.38), encoded by FTS_0967.
- H(+) + NADH(2-) + 3-phospho-hydroxypyruvate <-> 3-phospho-D-glycerate + NAD(+) in the intracellular. 3-Phospho-D-glycerate:NAD+ 2-oxidoreductase (EC 1.1.1.95), encoded by FTS_0714.
- 3-phospho-D-glycerate <-> 2-phospho-D-glycerate in the intracellular. 2-Phospho-D-glycerate 2,3-phosphomutase (EC 5.4.2.1, 5.4.2.4), encoded by FTS_1457.
- H2O + phosphoenolpyruvate <-> 2-phospho-D-glycerate in the intracellular. 2-phospho-D-glycerate hydro-lyase (phosphoenolpyruvate-forming) (EC 4.2.1.11), encoded by FTS_1491.
- H(+) + NADH(2-) + formaldehyde <-> methanol + NAD(+) in the intracellular. methanol:NAD+ oxidoreductase (EC 1.1.1.244), encoded by FTS_1471.
- hydrogen peroxide + formaldehyde <-> methanol + dioxygen in the intracellular. Methanol:oxygen oxidereductase (EC 1.1.3.13), encoded by FTS_1471.
- 2 H(+) + 2 ferrocytochrome c + formaldehyde <-> methanol + 2 ferricytochrome c in the intracellular. methanol:ferricytochrome-c oxidoreductase (EC 1.1.2.7), encoded by FTS_1471.
- 2-oxoglutarate + O-phospho-L-serine <-> 3-phospho-hydroxypyruvate + L-glutamate in the intracellular. 3-Phosphoserine:2-oxoglutarate aminotransferase (EC 2.6.1.52), encoded by FTS_0993.
- CoA + acetyl phosphate(2-) <-> acetyl-CoA(4-) + phosphate in the intracellular. acetyl-CoA:phosphate acetyltransferase (EC 2.3.1.8), encoded by FTS_0015.
- H(+) + CO(2) + reduced ferredoxin + acetyl-CoA(4-) <-> CoA + oxidized ferredoxin + pyruvate in the intracellular. pyruvate:ferredoxin 2-oxidoreductase (CoA-acetylating) (EC 1.2.7.-, 1.2.7.1), encoded by FTS_0309 or FTS_0310 or FTS_0311.
- H2O + pyruvate + ATP <-> 2 H(+) + AMP + phosphoenolpyruvate + phosphate in the intracellular. ATP:pyruvate,water phosphotransferase (EC 2.7.9.2), encoded by FTS_1119.
- H(+) + oxaloacetate + phosphate <-> CO(2) + H2O + phosphoenolpyruvate in the intracellular. phosphate:oxaloacetate carboxy-lyase (adding phosphate;phosphoenolpyruvate-forming) (EC 4.1.1.31), encoded by FTS_1577.
- acetyl phosphate(2-) + ADP <-> acetate + ATP in the intracellular. ATP:acetate phosphotransferase (EC 2.7.2.1, 2.7.2.15), encoded by FTS_0014.
- (6R)-5,10-methylenetetrahydrofolate + H2O + glycine <-> L-serine + (6S)-5,6,7,8-tetrahydrofolate in the intracellular. 5,10-Methylenetetrahydrofolate:glycine hydroxymethyltransferase (EC 2.1.2.1), encoded by FTS_0704 or FTS_0479.
- H2O + glycine + 5,10-methylenetetrahydromethanopterin(3-) <-> L-serine + 5,6,7,8-tetrahydromethanopterin(3-) in the intracellular. 5,10-methylenetetrahydromethanopterin:glycine hydroxymethyltransferase (EC 2.1.2.-, 2.1.2.1), encoded by FTS_0704.
- L-serine + glyoxylate <-> glycine + 3-hydroxypyruvate in the intracellular. L-Serine:glyoxylate aminotransferase (EC 2.6.1.45), encoded by FTS_0704.

Genes: FTS_1120, FTS_1491, FTS_1457, FTS_1656, FTS_0967, FTS_0714, FTS_0993, FTS_0704, FTS_0479, FTS_0015, FTS_0014, FTS_1471, FTS_0309, FTS_0310, FTS_0311, FTS_1577, FTS_1119

Subsystem: Methane metabolism